One subsystem of The Consensus Genome-Scale Metabolic Model of Yeast (hongzhonglu/digital_cell_course), a genome-scale metabolic model of Saccharomyces cerevisiae S288C: 14 reactions.

reaction | equation | compartment | EC | gene rule | PMID
H2O transport, cytoplasm-mitochondrial membrane | H2O [cytoplasm] <-> H2O [mitochondrial membrane] | several | - | - | -
carbon dioxide transport, cytoplasm-mitochondrial membrane | CO2 [cytoplasm] <-> CO2 [mitochondrial membrane] | several | - | - | -
palmitoleoyl-CoA transport, cytoplasm-mitochondrial membrane | palmitoleoyl-CoA(4-) [cytoplasm] <-> palmitoleoyl-CoA(4-) [mitochondrial membrane] | several | - | - | -
oleoyl-CoA transport, cytoplasm-mitochondrial membrane | oleoyl-CoA [cytoplasm] <-> oleoyl-CoA [mitochondrial membrane] | several | - | - | -
diglyceride (1-16:0, 2-16:1) transport, mitochondrial membrane-cytoplasm | diglyceride (1-16:0, 2-16:1) [mitochondrial membrane] <-> diglyceride (1-16:0, 2-16:1) [cytoplasm] | several | - | - | -
diglyceride (1-16:1, 2-16:1) transport, mitochondrial membrane-cytoplasm | diglyceride (1-16:1, 2-16:1) [mitochondrial membrane] <-> diglyceride (1-16:1, 2-16:1) [cytoplasm] | several | - | - | -
diglyceride (1-18:0, 2-16:1) transport, mitochondrial membrane-cytoplasm | diglyceride (1-18:0, 2-16:1) [mitochondrial membrane] <-> diglyceride (1-18:0, 2-16:1) [cytoplasm] | several | - | - | -
diglyceride (1-18:1, 2-16:1) transport, mitochondrial membrane-cytoplasm | diglyceride (1-18:1, 2-16:1) [mitochondrial membrane] <-> diglyceride (1-18:1, 2-16:1) [cytoplasm] | several | - | - | -
diglyceride (1-16:0, 2-18:1) transport, mitochondrial membrane-cytoplasm | diglyceride (1-16:0, 2-18:1) [mitochondrial membrane] <-> diglyceride (1-16:0, 2-18:1) [cytoplasm] | several | - | - | -
diglyceride (1-16:1, 2-18:1) transport, mitochondrial membrane-cytoplasm | diglyceride (1-16:1, 2-18:1) [mitochondrial membrane] <-> diglyceride (1-16:1, 2-18:1) [cytoplasm] | several | - | - | -
palmitate transport, mitochondrial membrane-cytoplasm | palmitate [mitochondrial membrane] <-> palmitate [cytoplasm] | several | - | - | -
stearate transport, mitochondrial membrane-cytoplasm | stearate [mitochondrial membrane] <-> stearate [cytoplasm] | several | - | - | -
phosphatidylglycerol transport | phosphatidylglycerol backbone [mitochondrial membrane] -> phosphatidylglycerol backbone [cytoplasm] | several | - | - | -
cardiolipin transport | cardiolipin backbone [mitochondrial membrane] -> cardiolipin backbone [cytoplasm] | several | - | - | -

Subsystem: Transport [c, mm]